# Cardiolipin Biosynthesis CL(i-13:0/18:2(9Z,11Z)/i-18:0/i-22:0) (SMP0055170, PW056078)

Organism: Homo sapiens
Category: Disease

## Summary
Cardiolipin (CL) is an important component of the inner mitochondrial membrane where it constitutes about 20% of the total lipid composition. It is essential for the optimal function of numerous enzymes that are involved in mitochondrial energy metabolism. (Wikipedia) Cardiolipin biosynthesis occurs mainly in the mitochondria, but there also exists an alternative synthesis route for CDP-diacylglycerol that takes place in the endoplasmic reticulum. This second route may supplement this pathway. All membrane-localized enzymes are coloured dark green in the image. First, dihydroxyacetone phosphate (or glycerone phosphate) from glycolysis is used by the cytosolic enzyme glycerol-3-phosphate dehydrogenase [NAD(+)] to synthesize sn-glycerol 3-phosphate. Second, the mitochondrial outer membrane enzyme glycerol-3-phosphate acyltransferase esterifies an acyl-group to the sn-1 position of sn-glycerol 3-phosphate to form 1-acyl-sn-glycerol 3-phosphate (lysophosphatidic acid or LPA). Third, the enzyme 1-acyl-sn-glycerol-3-phosphate acyltransferase converts LPA into phosphatidic acid (PA or 1,2-diacyl-sn-glycerol 3-phosphate) by esterifying an acyl-group to the sn-2 position of the glycerol backbone. PA is then transferred to the inner mitochondrial membrane to continue cardiolipin synthesis. Fourth, magnesium-dependent phosphatidate cytidylyltransferase catalyzes the conversion of PA into CDP-diacylglycerol. Fifth, CDP-diacylglycerol--glycerol-3-phosphate 3-phosphatidyltransferase synthesizes phosphatidylglycerophosphate (PGP). Sixth, phosphatidylglycerophosphatase and protein-tyrosine phosphatase dephosphorylates PGP to form phosphatidylglycerol (PG). Last, cardiolipin synthase catalyzes the synthesis of cardiolipin by transferring a phosphatidyl group from a second CDP-diacylglycerol to PG. It requires a divalent metal cation cofactor. Newly synthesized cardiolipins undergo remodeling, a process carried out by the enzyme tafazzin. A mutated tafazzin gene disrupts this post-synthetic remodeling and causes Barth syndrome (BTHS), an X-linked human disease (PMID: 16973164). BTHS patients seem to lack acyl specificity and consequently, many potential cardiolipin species can exist (PMID: 16226238).

## Steps
1. NADH + Dihydroxyacetone phosphate + Hydrogen Ion => NAD + Glycerol 3-phosphate; catalyst: Glycerol-3-phosphate dehydrogenase [NAD(+)], cytoplasmic (GPD1)
2. Isotridecanoyl-CoA + Glycerol 3-phosphate => Coenzyme A + LPA(i-13:0/0:0); catalyst: Glycerol-3-phosphate acyltransferase 1, mitochondrial (GPAM)
3. LPA(i-13:0/0:0) + (9Z,11Z)-Octadecadienoyl-CoA => PA(i-13:0/18:2(9Z,11Z)) + Coenzyme A; catalyst: 1-acyl-sn-glycerol-3-phosphate acyltransferase epsilon (AGPAT5)
4. PA(i-13:0/18:2(9Z,11Z)) + Cytidine triphosphate => CDP-DG(i-13:0/18:2(9Z,11Z)) + Pyrophosphate; catalyst: Phosphatidate cytidylyltransferase 2 (CDS2); EC 2.7.7.41
5. CDP-DG(i-13:0/18:2(9Z,11Z)) + Glycerol 3-phosphate => Cytidine monophosphate + PGP(i-13:0/18:2(9Z,11Z)); catalyst: CDP-diacylglycerol--glycerol-3-phosphate 3-phosphatidyltransferase, mitochondrial (PGS1); EC 2.7.8.5
6. Water + PGP(i-13:0/18:2(9Z,11Z)) => PG(i-13:0/18:2(9Z,11Z)) + Phosphate; catalyst: Phosphatidylglycerophosphatase and protein-tyrosine phosphatase 1 (PTPMT1)
7. CDP-DG(i-18:0/i-22:0) + PG(i-13:0/18:2(9Z,11Z)) => Cytidine monophosphate + CL(i-13:0/18:2(9Z,11Z)/i-18:0/i-22:0); catalyst: Cardiolipin synthase (CRLS1)

## Linked pathways
Glycolysis via Dihydroxyacetone phosphate

## Proteins
Phosphatidate cytidylyltransferase 2 (CDS2, O95674); Cardiolipin synthase (CRLS1, Q9UJA2); CDP-diacylglycerol--glycerol-3-phosphate 3-phosphatidyltransferase, mitochondrial (PGS1, Q32NB8); Glycerol-3-phosphate acyltransferase 1, mitochondrial (GPAM, Q9HCL2); Glycerol-3-phosphate dehydrogenase [NAD(+)], cytoplasmic (GPD1, P21695); Phosphatidylglycerophosphatase and protein-tyrosine phosphatase 1 (PTPMT1, Q8WUK0); 1-acyl-sn-glycerol-3-phosphate acyltransferase epsilon (AGPAT5, Q9NUQ2)

## Metabolites
(9Z,11Z)-Octadecadienoyl-CoA; CDP-DG(i-13:0/18:2(9Z,11Z)); CDP-DG(i-18:0/i-22:0); CL(i-13:0/18:2(9Z,11Z)/i-18:0/i-22:0); Coenzyme A; Cytidine monophosphate; Cytidine triphosphate; Dihydroxyacetone phosphate; Glycerol 3-phosphate; Hydrogen Ion; Isotridecanoyl-CoA; LPA(i-13:0/0:0); NAD; NADH; PA(i-13:0/18:2(9Z,11Z)); PG(i-13:0/18:2(9Z,11Z)); PGP(i-13:0/18:2(9Z,11Z)); Phosphate; Pyrophosphate; Water

## References
PMID 16678169, PMID 21173190, PMID 22409430, PMID 18238778, PMID 16460752, PMID 24549054, PMID 7772607, PMID 14702039, PMID 17974005